Glycerolipid and Glycerophospholipid Metabolism in Bacteria in an organism or community that the file does not name
Subsystem of MEint2729Balanced (celawson87/reverseEcology), a genome-scale metabolic model of an organism or community that the file does not name. It holds 42 reactions and 7 genes.

1. isohexadecanoyl-phosphatidate cytidylyltransferase, EC 2.7.7.41
   1,2-diisohexadecanoyl-sn-glycerol 3-phosphate + CTP ⇌ CDP-1,2-diisohexadecanoylglycerol + PPi  (cytoplasm)
   Genes: kb|g.236111.CDS.374

2. isohexadecanoyl-CDPdiacylglycerol:sn-glycerol-3-phosphate 3-phosphatidyltransferase, EC 2.7.8.5
   CDP-1,2-diisohexadecanoylglycerol + Glycerol-3-phosphate ⇌ CMP + Diisohexadecanoylphosphatidylglycerophosphate  (cytoplasm)
   Genes: kb|g.236111.CDS.327 or kb|g.236111.CDS.1169 or kb|g.236111.CDS.959

3. CDP-diacylglycerol synthetase (n-C18:0), EC 2.7.7.41
   CTP + 1,2-dioctadecanoyl-sn-glycerol 3-phosphate ⇌ PPi + CDP-1,2-dioctadecanoylglycerol  (cytoplasm)
   Genes: kb|g.236111.CDS.374

4. Phosphatidylglycerol synthase (n-C18:0), EC 2.7.8.5
   Glycerol-3-phosphate + CDP-1,2-dioctadecanoylglycerol ⇌ CMP + Phosphatidylglycerophosphate dioctadecanoyl  (cytoplasm)
   Genes: kb|g.236111.CDS.327 or kb|g.236111.CDS.1169 or kb|g.236111.CDS.959

5. anteisoheptadecanoyl-glycerol-3-phosphate O-acyltransferase, EC 2.3.1.15
   fa12coa + Glycerol-3-phosphate → 1-anteisoheptadecanoyl-sn-glycerol 3-phosphate + CoA  (cytoplasm)
   Genes: (kb|g.236111.CDS.1194 or kb|g.236111.CDS.1377) and kb|g.236111.CDS.570

6. myristoyl-glycerol-3-phosphate O-acyltransferase, EC 2.3.1.15
   Glycerol-3-phosphate + Myristoyl-CoA → CoA + 1-tetradecanoyl-sn-glycerol 3-phosphate  (cytoplasm)
   Genes: (kb|g.236111.CDS.1194 or kb|g.236111.CDS.1377) and kb|g.236111.CDS.570

7. glycerol-3-phosphate acyltransferase (C16:0), EC 2.3.1.15
   Glycerol-3-phosphate + Palmitoyl-ACP → ACP + 1-hexadecanoyl-sn-glycerol 3-phosphate  (cytoplasm)
   Genes: (kb|g.236111.CDS.1194 or kb|g.236111.CDS.1377) and kb|g.236111.CDS.570

8. anteisoheptadecanoyl-phosphatidate cytidylyltransferase, EC 2.7.7.41
   1,2-dianteisoheptadecanoyl-sn-glycerol 3-phosphate + CTP ⇌ PPi + CDP-1,2-dianteisoheptadecanoylglycerol  (cytoplasm)
   Genes: kb|g.236111.CDS.374

9. anteisoheptadecanoyl-CDPdiacylglycerol:sn-glycerol-3-phosphate 3-phosphatidyltransferase, EC 2.7.8.5
   Glycerol-3-phosphate + CDP-1,2-dianteisoheptadecanoylglycerol ⇌ CMP + Dianteisoheptadecanoylphosphatidylglycerophosphate  (cytoplasm)
   Genes: kb|g.236111.CDS.327 or kb|g.236111.CDS.1169 or kb|g.236111.CDS.959

10. anteisopentadecanoyl-glycerol-3-phosphate O-acyltransferase, EC 2.3.1.15
   Glycerol-3-phosphate + fa4coa → CoA + 1-anteisopentadecanoyl-sn-glycerol 3-phosphate  (cytoplasm)
   Genes: (kb|g.236111.CDS.1194 or kb|g.236111.CDS.1377) and kb|g.236111.CDS.570

11. glycerol-3-phosphate acyltransferase (C18:0), EC 2.3.1.15
   Glycerol-3-phosphate + Octadecanoyl-ACP → ACP + 1-octadecanoyl-sn-glycerol 3-phosphate  (cytoplasm)
   Genes: (kb|g.236111.CDS.1194 or kb|g.236111.CDS.1377) and kb|g.236111.CDS.570

12. CDP-diacylglycerol synthetase (n-C14:1), EC 2.7.7.41
   CTP + 1,2-ditetradec-7-enoyl-sn-glycerol 3-phosphate ⇌ PPi + CDP-1,2-ditetradec-7-enoylglycerol  (cytoplasm)
   Genes: kb|g.236111.CDS.374

13. Phosphatidylglycerol synthase (n-C14:1), EC 2.7.8.5
   Glycerol-3-phosphate + CDP-1,2-ditetradec-7-enoylglycerol ⇌ CMP + Phosphatidylglycerophosphate ditetradec-7-enoyl  (cytoplasm)
   Genes: kb|g.236111.CDS.327 or kb|g.236111.CDS.1169 or kb|g.236111.CDS.959

14. CDP-diacylglycerol synthetase (n-C16:0), EC 2.7.7.41
   CTP + 1,2-dihexadecanoyl-sn-glycerol 3-phosphate ⇌ PPi + CDP-1,2-dihexadecanoylglycerol  (cytoplasm)
   Genes: kb|g.236111.CDS.374

15. Phosphatidylglycerol synthase (n-C16:0), EC 2.7.8.5
   Glycerol-3-phosphate + CDP-1,2-dihexadecanoylglycerol ⇌ CMP + Phosphatidylglycerophosphate dihexadecanoyl  (cytoplasm)
   Genes: kb|g.236111.CDS.327 or kb|g.236111.CDS.1169 or kb|g.236111.CDS.959

16. CDP-diacylglycerol synthetase (n-C18:1), EC 2.7.7.41
   CTP + 1,2-dioctadec-11-enoyl-sn-glycerol 3-phosphate ⇌ PPi + CDP-1,2-dioctadec-11-enoylglycerol  (cytoplasm)
   Genes: kb|g.236111.CDS.374

17. Phosphatidylglycerol synthase (n-C18:1), EC 2.7.8.5
   Glycerol-3-phosphate + CDP-1,2-dioctadec-11-enoylglycerol ⇌ CMP + Phosphatidylglycerophosphate dioctadec-11-enoyl  (cytoplasm)
   Genes: kb|g.236111.CDS.327 or kb|g.236111.CDS.1169 or kb|g.236111.CDS.959

18. isoheptadecanoyl-glycerol-3-phosphate O-acyltransferase, EC 2.3.1.15
   Glycerol-3-phosphate + fa11coa → CoA + 1-isoheptadecanoyl-sn-glycerol 3-phosphate  (cytoplasm)
   Genes: (kb|g.236111.CDS.1194 or kb|g.236111.CDS.1377) and kb|g.236111.CDS.570

19. glycerol-3-phosphate acyltransferase (C18:1), EC 2.3.1.15
   Glycerol-3-phosphate + Octadecenoyl-ACP → ACP + 1-octadec-11-enoyl-sn-glycerol 3-phosphate  (cytoplasm)
   Genes: (kb|g.236111.CDS.1194 or kb|g.236111.CDS.1377) and kb|g.236111.CDS.570

20. isotetradecanoyl-phosphatidate cytidylyltransferase, EC 2.7.7.41
   CTP + 1,2-diisotetradecanoyl-sn-glycerol 3-phosphate ⇌ PPi + CDP-1,2-diisotetradecanoylglycerol  (cytoplasm)
   Genes: kb|g.236111.CDS.374

21. isotetradecanoyl-CDPdiacylglycerol:sn-glycerol-3-phosphate 3-phosphatidyltransferase, EC 2.7.8.5
   Glycerol-3-phosphate + CDP-1,2-diisotetradecanoylglycerol ⇌ CMP + Diisotetradecanoylphosphatidylglycerophosphate  (cytoplasm)
   Genes: kb|g.236111.CDS.327 or kb|g.236111.CDS.1169 or kb|g.236111.CDS.959

22. stearoyl-glycerol-3-phosphate O-acyltransferase, EC 2.3.1.15
   Glycerol-3-phosphate + strcoa → CoA + 1-octadecanoyl-sn-glycerol 3-phosphate  (cytoplasm)
   Genes: (kb|g.236111.CDS.1194 or kb|g.236111.CDS.1377) and kb|g.236111.CDS.570

23. glycerol-3-phosphate acyltransferase (C14:0), EC 2.3.1.15
   Glycerol-3-phosphate + Myristoyl-ACP → ACP + 1-tetradecanoyl-sn-glycerol 3-phosphate  (cytoplasm)
   Genes: (kb|g.236111.CDS.1194 or kb|g.236111.CDS.1377) and kb|g.236111.CDS.570

24. CDP-diacylglycerol synthetase (n-C14:0), EC 2.7.7.41
   CTP + 1,2-ditetradecanoyl-sn-glycerol 3-phosphate ⇌ PPi + CDP-1,2-ditetradecanoylglycerol  (cytoplasm)
   Genes: kb|g.236111.CDS.374

25. Phosphatidylglycerol synthase (n-C14:0), EC 2.7.8.5
   Glycerol-3-phosphate + CDP-1,2-ditetradecanoylglycerol ⇌ CMP + Phosphatidylglycerophosphate ditetradecanoyl  (cytoplasm)
   Genes: kb|g.236111.CDS.327 or kb|g.236111.CDS.1169 or kb|g.236111.CDS.959

26. isopentadecanoyl-glycerol-3-phosphate O-acyltransferase, EC 2.3.1.15
   Glycerol-3-phosphate + fa3coa → CoA + 1-isopentadecanoyl-sn-glycerol 3-phosphate  (cytoplasm)
   Genes: (kb|g.236111.CDS.1194 or kb|g.236111.CDS.1377) and kb|g.236111.CDS.570

27. isopentadecanoyl-phosphatidate cytidylyltransferase, EC 2.7.7.41
   CTP + 1,2-diisopentadecanoyl-sn-glycerol 3-phosphate ⇌ PPi + CDP-1,2-diisopentadecanoylglycerol  (cytoplasm)
   Genes: kb|g.236111.CDS.374

28. isopentadecanoyl-CDPdiacylglycerol:sn-glycerol-3-phosphate 3-phosphatidyltransferase, EC 2.7.8.5
   Glycerol-3-phosphate + CDP-1,2-diisopentadecanoylglycerol ⇌ CMP + Diisopentadecanoylphosphatidylglycerophosphate  (cytoplasm)
   Genes: kb|g.236111.CDS.327 or kb|g.236111.CDS.1169 or kb|g.236111.CDS.959

29. isohexadecanoyl-glycerol-3-phosphate O-acyltransferase, EC 2.3.1.15
   Glycerol-3-phosphate + fa6coa → CoA + 1-isohexadecanoyl-sn-glycerol 3-phosphate  (cytoplasm)
   Genes: (kb|g.236111.CDS.1194 or kb|g.236111.CDS.1377) and kb|g.236111.CDS.570

30. glycerol-3-phosphate acyltransferase (C14:1), EC 2.3.1.15
   Glycerol-3-phosphate + Tetradecenoyl-ACP → ACP + 1-tetradec-7-enoyl-sn-glycerol 3-phosphate  (cytoplasm)
   Genes: (kb|g.236111.CDS.1194 or kb|g.236111.CDS.1377) and kb|g.236111.CDS.570

31. glycerol-3-phosphate acyltransferase (C12:0), EC 2.3.1.15
   Glycerol-3-phosphate + Dodecanoyl-ACP → ACP + 1-dodecanoyl-sn-glycerol 3-phosphate  (cytoplasm)
   Genes: (kb|g.236111.CDS.1194 or kb|g.236111.CDS.1377) and kb|g.236111.CDS.570

32. palmitoyl-glycerol-3-phosphate O-acyltransferase, EC 2.3.1.15
   Glycerol-3-phosphate + Palmitoyl-CoA → CoA + 1-hexadecanoyl-sn-glycerol 3-phosphate  (cytoplasm)
   Genes: (kb|g.236111.CDS.1194 or kb|g.236111.CDS.1377) and kb|g.236111.CDS.570

33. isotetradecanoyl-glycerol-3-phosphate O-acyltransferase, EC 2.3.1.15
   Glycerol-3-phosphate + fa1coa → CoA + 1-isotetradecanoyl-sn-glycerol 3-phosphate  (cytoplasm)
   Genes: (kb|g.236111.CDS.1194 or kb|g.236111.CDS.1377) and kb|g.236111.CDS.570

34. CDP-diacylglycerol synthetase (n-C12:0), EC 2.7.7.41
   CTP + 1,2-didodecanoyl-sn-glycerol 3-phosphate ⇌ PPi + CDP-1,2-didodecanoylglycerol  (cytoplasm)
   Genes: kb|g.236111.CDS.374

35. Phosphatidylglycerol synthase (n-C12:0), EC 2.7.8.5
   Glycerol-3-phosphate + CDP-1,2-didodecanoylglycerol ⇌ CMP + Phosphatidylglycerophosphate didodecanoyl  (cytoplasm)
   Genes: kb|g.236111.CDS.327 or kb|g.236111.CDS.1169 or kb|g.236111.CDS.959

36. glycerol-3-phosphate acyltransferase (C16:1), EC 2.3.1.15
   Glycerol-3-phosphate + Hexadecenoyl-ACP → ACP + 1-hexadec-9-enoyl-sn-glycerol 3-phosphate  (cytoplasm)
   Genes: (kb|g.236111.CDS.1194 or kb|g.236111.CDS.1377) and kb|g.236111.CDS.570

37. anteisopentadecanoyl-phosphatidate cytidylyltransferase, EC 2.7.7.41
   CTP + 1,2-dianteisopentadecanoyl-sn-glycerol 3-phosphate ⇌ PPi + CDP-1,2-dianteisopentadecanoylglycerol  (cytoplasm)
   Genes: kb|g.236111.CDS.374

38. anteisopentadecanoyl-CDPdiacylglycerol:sn-glycerol-3-phosphate 3-phosphatidyltransferase, EC 2.7.8.5
   Glycerol-3-phosphate + CDP-1,2-dianteisopentadecanoylglycerol ⇌ CMP + Dianteisopentadecanoylphosphatidylglycerophosphate  (cytoplasm)
   Genes: kb|g.236111.CDS.327 or kb|g.236111.CDS.1169 or kb|g.236111.CDS.959

39. CDP-diacylglycerol synthetase (n-C16:1), EC 2.7.7.41
   CTP + 1,2-dihexadec-9-enoyl-sn-glycerol 3-phosphate ⇌ PPi + CDP-1,2-dihexadec-9-enoylglycerol  (cytoplasm)
   Genes: kb|g.236111.CDS.374

40. Phosphatidylglycerol synthase (n-C16:1), EC 2.7.8.5
   Glycerol-3-phosphate + CDP-1,2-dihexadec-9-enoylglycerol ⇌ CMP + Phosphatidylglycerophosphate dihexadec-9-enoyl  (cytoplasm)
   Genes: kb|g.236111.CDS.327 or kb|g.236111.CDS.1169 or kb|g.236111.CDS.959

41. isoheptadecanoyl-phosphatidate cytidylyltransferase, EC 2.7.7.41
   CTP + 1,2-diisoheptadecanoyl-sn-glycerol 3-phosphate ⇌ PPi + CDP-1,2-diisoheptadecanoylglycerol  (cytoplasm)
   Genes: kb|g.236111.CDS.374

42. isoheptadecanoyl-CDPdiacylglycerol:sn-glycerol-3-phosphate 3-phosphatidyltransferase, EC 2.7.8.5
   CDP-1,2-diisoheptadecanoylglycerol + Glycerol-3-phosphate ⇌ Diisoheptadecanoylphosphatidylglycerophosphate + CMP  (cytoplasm)
   Genes: kb|g.236111.CDS.327 or kb|g.236111.CDS.1169 or kb|g.236111.CDS.959